One subsystem of Lachnoclostridium_13 (cgj-tang/MAMBO_MCMC_run), a genome-scale metabolic model of an organism or community that the file does not name: 11 reactions and 12 genes.
The model file names no subsystems; reactions are grouped by the subsystem or pathway that their identifiers have in BiGG, VMH, KEGG or MetaCyc, so a group may be only a fragment of its pathway.

- H2O + L-histidinol-phosphate -> Phosphate + H+ + L-Histidinol in the cytosol_0. L-Histidinol-phosphate phosphohydrolase (EC 3.1.3.15), encoded by (kb|g.2632.peg.4121) or (kb|g.2632.peg.4269).
- NAD + L-Histidinol <-> NADH + H+ + L-Histidinal in the cytosol_0. L-Histidinol:NAD+ oxidoreductase (EC 1.1.1.23), encoded by kb|g.2632.peg.1758.
- H2O + NAD + L-Histidinal -> NADH + 2 H+ + L-Histidine in the cytosol_0. L-Histidinal:NAD+ oxidoreductase (EC 1.1.1.23), encoded by kb|g.2632.peg.1758.
- H2O + N-Formyl-L-glutamate <-> L-Glutamate + Formate in the cytosol_0. N-Formyl-L-glutamate amidohydrolase (EC 3.5.1.68), encoded by kb|g.2632.peg.2492.
- 2-Oxoglutarate + L-histidinol-phosphate <-> L-Glutamate + imidazole acetol-phosphate in the cytosol_0. 5-Amino-2-oxopentanoate:2-oxoglutarate aminotransferase (EC 2.6.1.9), encoded by (kb|g.2632.peg.67) and unknown gene.
- ATP + PRPP -> PPi + Phosphoribosyl-ATP in the cytosol_0. 1-(5-Phospho-D-ribosyl)-ATP:pyrophosphate phosphoribosyl-transferase (EC 2.4.2.17), encoded by (kb|g.2632.peg.1340) and (kb|g.2632.peg.1126).
- H2O + Phosphoribosyl-ATP -> PPi + Phosphoribosyl-AMP in the cytosol_0. Phosphoribosyl-ATP pyrophosphohydrolase (EC 3.6.1.31), encoded by (kb|g.2632.peg.1570) and (kb|g.2632.peg.1570).
- H2O + Phosphoribosyl-AMP <-> phosphoribosylformiminoaicar-phosphate in the cytosol_0. 1-(5-phospho-D-ribosyl)-AMP 1,6-hydrolase (EC 3.5.4.19), encoded by (kb|g.2632.peg.1570) and (kb|g.2632.peg.1570).
- phosphoribosylformiminoaicar-phosphate <-> phosphoribulosylformimino-AICAR-phosphate in the cytosol_0. N-(5'-Phospho-D-ribosylformimino)-5-amino-1- (EC 5.3.1.16), encoded by kb|g.2632.peg.1852.
- L-Glutamine + phosphoribulosylformimino-AICAR-phosphate -> L-Glutamate + H+ + D-erythro-imidazol-glycerol-phosphate + AICAR in the cytosol_0. Imidazole-glycerol-3-phosphate synthase (EC 2.4.2.-, 4.1.3.-, 4.3.2.10), encoded by (kb|g.2632.peg.2139) and (kb|g.2632.peg.2057).
- D-erythro-imidazol-glycerol-phosphate -> H2O + imidazole acetol-phosphate in the cytosol_0. D-erythro-1-(Imidazol-4-yl)glycerol 3-phosphate hydro-lyase (EC 4.2.1.19), encoded by kb|g.2632.peg.1878.

Genes: kb|g.2632.peg.4121, kb|g.2632.peg.4269, kb|g.2632.peg.2492, kb|g.2632.peg.1570, kb|g.2632.peg.1852, kb|g.2632.peg.67, kb|g.2632.peg.1758, kb|g.2632.peg.1878, kb|g.2632.peg.1340, kb|g.2632.peg.1126, kb|g.2632.peg.2139, kb|g.2632.peg.2057

Subsystem: Histidine metabolism